Pentose phosphate pathway in Lactobacillus sp. UMNPBX10
Subsystem of Lactobacillus sp. UMNPBX10 (Tjmoutinho/Lactobacillus), a genome-scale metabolic model of Lactobacillus sp. UMNPBX10. It holds 14 reactions and 19 genes.
The model file names no subsystems; reactions are grouped by the subsystem or pathway that their identifiers have in BiGG, VMH, KEGG or MetaCyc, so a group may be only a fragment of its pathway.

1. ATP:D-ribose 5-phosphotransferase, EC 2.7.1.15
   ATP + D-Ribose <-> ADP + H+ + ribose-5-phosphate  (cytosol)
   Genes: 2042037_._3_._peg_._125 or 2042037_._3_._peg_._851

2. ATP:D-ribose-5-phosphate diphosphotransferase, EC 2.7.6.1
   ATP + ribose-5-phosphate <-> AMP + H+ + PRPP  (cytosol)
   Genes: 2042037_._3_._peg_._1216 or 2042037_._3_._peg_._291

3. D-Ribose 1,5-phosphomutase, EC 5.4.2.2, 5.4.2.7
   Ribose 1-phosphate <-> ribose-5-phosphate  (cytosol)
   Genes: (2042037_._3_._peg_._1813 or 2042037_._3_._peg_._72) or 2042037_._3_._peg_._561

4. ATP:2-dehydro-3-deoxy-D-gluconate 6-phosphotransferase, EC 2.7.1.178, 2.7.1.45
   ATP + 2-keto-3-deoxygluconate <-> ADP + H+ + 2-Keto-3-deoxy-6-phosphogluconate  (cytosol)
   Genes: 2042037_._3_._peg_._1173 or 2042037_._3_._peg_._22

5. 2-Deoxy-D-ribose 1-phosphate 1,5-phosphomutase, EC 5.4.2.7
   deoxyribose-1-phosphate <-> deoxyribose-5-phosphate  (cytosol)
   Genes: 2042037_._3_._peg_._1813 or 2042037_._3_._peg_._72

6. 2-deoxy-D-ribose-5-phosphate acetaldehyde-lyase (D-glyceraldehyde-3-phosphate-forming), EC 4.1.2.4
   deoxyribose-5-phosphate <-> Acetaldehyde + Glyceraldehyde3-phosphate  (cytosol)
   Genes: 2042037_._3_._peg_._1812 or 2042037_._3_._peg_._614

7. Deoxyribokinase, EC 2.7.1.15
   ADP + H+ + deoxyribose-5-phosphate <-> ATP + Thyminose  (cytosol)
   Genes: 2042037_._3_._peg_._125 or 2042037_._3_._peg_._851

8. ATP:D-Gluconate 6-phosphotransferase, EC 2.7.1.12
   ATP + GLCN <-> ADP + H+ + 6-Phospho-D-gluconate  (cytosol)
   Genes: (2042037_._3_._peg_._906 or 2042037_._3_._peg_._976) or (2042037_._3_._peg_._906 or 2042037_._3_._peg_._976)

9. 6-Phospho-D-gluconate:NADP+ 2-oxidoreductase (decarboxylating), EC 1.1.1.351, 1.1.1.44
   NADP + 6-Phospho-D-gluconate -> NADPH + CO2 + D-Ribulose5-phosphate  (cytosol)
   Genes: 2042037_._3_._peg_._1783

10. D-Ribulose-5-phosphate 3-epimerase, EC 5.1.3.1
   D-Ribulose5-phosphate <-> D-Xylulose5-phosphate  (cytosol)
   Genes: 2042037_._3_._peg_._2068 or 2042037_._3_._peg_._323

11. D-Xylulose 5-phosphate D-glyceraldehyde-3-phosphate-lyase (adding phosphate; acetyl-phosphate-forming), EC 4.1.2.22, 4.1.2.9
   Phosphate + D-Xylulose5-phosphate -> H2O + Glyceraldehyde3-phosphate + Acetylphosphate  (cytosol)
   Genes: 2042037_._3_._peg_._1309

12. D-ribose-5-phosphate aldose-ketose-isomerase, EC 5.3.1.6
   D-Ribulose5-phosphate -> ribose-5-phosphate  (cytosol)

13. beta-D-Glucose-6-phosphate:NADP+ 1-oxoreductase, EC 1.1.1.49
   NADP + beta-D-Glucose 6-phosphate <-> NADPH + H+ + 6-phospho-D-glucono-1-5-lactone  (cytosol)
   Genes: 2042037_._3_._peg_._1782

14. 6-Phospho-D-glucono-1,5-lactone lactonohydrolase, EC 3.1.1.31
   H2O + 6-phospho-D-glucono-1-5-lactone -> H+ + 6-Phospho-D-gluconate  (cytosol)
   Genes: 2042037_._3_._peg_._1184

Genes: 2042037_._3_._peg_._125, 2042037_._3_._peg_._851, 2042037_._3_._peg_._1173, 2042037_._3_._peg_._22, 2042037_._3_._peg_._2068, 2042037_._3_._peg_._323, 2042037_._3_._peg_._1184, 2042037_._3_._peg_._1813, 2042037_._3_._peg_._72, 2042037_._3_._peg_._1812, 2042037_._3_._peg_._614, 2042037_._3_._peg_._1216, 2042037_._3_._peg_._291, 2042037_._3_._peg_._1783, 2042037_._3_._peg_._1309, 2042037_._3_._peg_._906, 2042037_._3_._peg_._976, 2042037_._3_._peg_._1782, 2042037_._3_._peg_._561